Pathway: Metabolic pathways - Rubrobacter xylanophilus (part 1 of 8)
KEGG pathway rxy01100
Organism: Rubrobacter xylanophilus (Prokaryotes > Bacteria > Actinomycetota > Rubrobacter)
Genes are placed on KEGG's reference pathway by orthology. The organism may not use every step.
Class: Pathway map

beta-Oxidation (module M00087, complete in this genome)
1. Palmitoyl-CoA <=> trans-Hexadec-2-enoyl-CoA. Palmitoyl-CoA + FAD <=> trans-Hexadec-2-enoyl-CoA + FADH2 (R01279, EC 1.3.8.7). Catalysed by acyl-CoA dehydrogenase: Rxyl_2418, Rxyl_2735.
2. trans-Hexadec-2-enoyl-CoA <=> (S)-3-Hydroxyhexadecanoyl-CoA. (S)-3-Hydroxyhexadecanoyl-CoA <=> trans-Hexadec-2-enoyl-CoA + H2O (R04738, EC 4.2.1.17). Catalysed by 3-hydroxyacyl-CoA dehydrogenase / enoyl-CoA hydratase / 3-hydroxybutyryl-CoA epimerase: Rxyl_2453.
3. (S)-3-Hydroxyhexadecanoyl-CoA <=> 3-Oxopalmitoyl-CoA. (S)-3-Hydroxyhexadecanoyl-CoA + NAD+ <=> 3-Oxopalmitoyl-CoA + NADH + H+ (R04737, EC 1.1.1.35). Catalysed by 3-hydroxyacyl-CoA dehydrogenase / enoyl-CoA hydratase / 3-hydroxybutyryl-CoA epimerase: Rxyl_2453; 3-hydroxyacyl-CoA dehydrogenase: Rxyl_2057.
4. 3-Oxopalmitoyl-CoA <=> Tetradecanoyl-CoA + Acetyl-CoA. Tetradecanoyl-CoA + Acetyl-CoA <=> CoA + 3-Oxopalmitoyl-CoA (R03991, EC 2.3.1.16). Catalysed by acetyl-CoA acyltransferase: Rxyl_2056, Rxyl_2360, Rxyl_2454.
5. Tetradecanoyl-CoA <=> trans-Tetradec-2-enoyl-CoA. Tetradecanoyl-CoA + FAD <=> trans-Tetradec-2-enoyl-CoA + FADH2 (R03990, EC 1.3.8.7). Catalysed by acyl-CoA dehydrogenase: Rxyl_2418, Rxyl_2735.
6. trans-Tetradec-2-enoyl-CoA <=> (S)-3-Hydroxytetradecanoyl-CoA. (S)-3-Hydroxytetradecanoyl-CoA <=> trans-Tetradec-2-enoyl-CoA + H2O (R04740, EC 4.2.1.17). Catalysed by 3-hydroxyacyl-CoA dehydrogenase / enoyl-CoA hydratase / 3-hydroxybutyryl-CoA epimerase: Rxyl_2453.
7. (S)-3-Hydroxytetradecanoyl-CoA <=> 3-Oxotetradecanoyl-CoA. (S)-3-Hydroxytetradecanoyl-CoA + NAD+ <=> 3-Oxotetradecanoyl-CoA + NADH (R04739, EC 1.1.1.35). Catalysed by 3-hydroxyacyl-CoA dehydrogenase / enoyl-CoA hydratase / 3-hydroxybutyryl-CoA epimerase: Rxyl_2453; 3-hydroxyacyl-CoA dehydrogenase: Rxyl_2057.
8. 3-Oxotetradecanoyl-CoA <=> Lauroyl-CoA + Acetyl-CoA. Lauroyl-CoA + Acetyl-CoA <=> CoA + 3-Oxotetradecanoyl-CoA (R03858, EC 2.3.1.16). Catalysed by acetyl-CoA acyltransferase: Rxyl_2056, Rxyl_2360, Rxyl_2454.
9. Lauroyl-CoA <=> 2-trans-Dodecenoyl-CoA. Lauroyl-CoA + FAD <=> 2-trans-Dodecenoyl-CoA + FADH2 (R03857, EC 1.3.8.7). Catalysed by acyl-CoA dehydrogenase: Rxyl_2418, Rxyl_2735.
10. 2-trans-Dodecenoyl-CoA <=> (S)-3-Hydroxydodecanoyl-CoA. (S)-3-Hydroxydodecanoyl-CoA <=> 2-trans-Dodecenoyl-CoA + H2O (R04170, EC 4.2.1.17). Catalysed by 3-hydroxyacyl-CoA dehydrogenase / enoyl-CoA hydratase / 3-hydroxybutyryl-CoA epimerase: Rxyl_2453.
11. (S)-3-Hydroxydodecanoyl-CoA <=> 3-Oxododecanoyl-CoA. (S)-3-Hydroxydodecanoyl-CoA + NAD+ <=> 3-Oxododecanoyl-CoA + NADH + H+ (R04741, EC 1.1.1.35). Catalysed by 3-hydroxyacyl-CoA dehydrogenase / enoyl-CoA hydratase / 3-hydroxybutyryl-CoA epimerase: Rxyl_2453; 3-hydroxyacyl-CoA dehydrogenase: Rxyl_2057.
12. 3-Oxododecanoyl-CoA <=> Decanoyl-CoA + Acetyl-CoA. Decanoyl-CoA + Acetyl-CoA <=> CoA + 3-Oxododecanoyl-CoA (R04742, EC 2.3.1.16). Catalysed by acetyl-CoA acyltransferase: Rxyl_2056, Rxyl_2360, Rxyl_2454.
13. Decanoyl-CoA <=> trans-Dec-2-enoyl-CoA. Decanoyl-CoA + FAD <=> trans-Dec-2-enoyl-CoA + FADH2 (R04754, EC 1.3.8.7). Catalysed by acyl-CoA dehydrogenase: Rxyl_2418, Rxyl_2735.
14. trans-Dec-2-enoyl-CoA <=> (S)-Hydroxydecanoyl-CoA. (S)-Hydroxydecanoyl-CoA <=> trans-Dec-2-enoyl-CoA + H2O (R04744, EC 4.2.1.17). Catalysed by 3-hydroxyacyl-CoA dehydrogenase / enoyl-CoA hydratase / 3-hydroxybutyryl-CoA epimerase: Rxyl_2453.
15. (S)-Hydroxydecanoyl-CoA <=> 3-Oxodecanoyl-CoA. (S)-Hydroxydecanoyl-CoA + NAD+ <=> 3-Oxodecanoyl-CoA + NADH + H+ (R04743, EC 1.1.1.35). Catalysed by 3-hydroxyacyl-CoA dehydrogenase: Rxyl_2057.
16. 3-Oxodecanoyl-CoA <=> Octanoyl-CoA + Acetyl-CoA. Octanoyl-CoA + Acetyl-CoA <=> CoA + 3-Oxodecanoyl-CoA (R03778, EC 2.3.1.16). Catalysed by acetyl-CoA acyltransferase: Rxyl_2056, Rxyl_2360, Rxyl_2454.
17. Octanoyl-CoA <=> trans-Oct-2-enoyl-CoA. Octanoyl-CoA + FAD <=> trans-Oct-2-enoyl-CoA + FADH2 (R03777, EC 1.3.8.7). Catalysed by acyl-CoA dehydrogenase: Rxyl_2418, Rxyl_2735.
18. trans-Oct-2-enoyl-CoA <=> (S)-3-Hydroxyoctanoyl-CoA. (S)-3-Hydroxyoctanoyl-CoA <=> trans-Oct-2-enoyl-CoA + H2O (R04746, EC 4.2.1.17). Catalysed by 3-hydroxyacyl-CoA dehydrogenase / enoyl-CoA hydratase / 3-hydroxybutyryl-CoA epimerase: Rxyl_2453.
19. (S)-3-Hydroxyoctanoyl-CoA <=> 3-Oxooctanoyl-CoA. (S)-3-Hydroxyoctanoyl-CoA + NAD+ <=> 3-Oxooctanoyl-CoA + NADH + H+ (R04745, EC 1.1.1.35). Catalysed by 3-hydroxyacyl-CoA dehydrogenase / enoyl-CoA hydratase / 3-hydroxybutyryl-CoA epimerase: Rxyl_2453; 3-hydroxyacyl-CoA dehydrogenase: Rxyl_2057.
20. 3-Oxooctanoyl-CoA <=> Hexanoyl-CoA + Acetyl-CoA. Hexanoyl-CoA + Acetyl-CoA <=> CoA + 3-Oxooctanoyl-CoA (R04747, EC 2.3.1.16). Catalysed by acetyl-CoA acyltransferase: Rxyl_2056, Rxyl_2360, Rxyl_2454.
21. Hexanoyl-CoA <=> trans-Hex-2-enoyl-CoA. Hexanoyl-CoA + FAD <=> trans-Hex-2-enoyl-CoA + FADH2 (R04751, EC 1.3.8.7). Catalysed by acyl-CoA dehydrogenase: Rxyl_2418, Rxyl_2735.
22. trans-Hex-2-enoyl-CoA <=> (S)-Hydroxyhexanoyl-CoA. (S)-Hydroxyhexanoyl-CoA <=> trans-Hex-2-enoyl-CoA + H2O (R04749, EC 4.2.1.17). Catalysed by 3-hydroxyacyl-CoA dehydrogenase / enoyl-CoA hydratase / 3-hydroxybutyryl-CoA epimerase: Rxyl_2453.
23. (S)-Hydroxyhexanoyl-CoA <=> 3-Oxohexanoyl-CoA. (S)-Hydroxyhexanoyl-CoA + NAD+ <=> 3-Oxohexanoyl-CoA + NADH + H+ (R04748, EC 1.1.1.35). Catalysed by 3-hydroxyacyl-CoA dehydrogenase / enoyl-CoA hydratase / 3-hydroxybutyryl-CoA epimerase: Rxyl_2453; 3-hydroxyacyl-CoA dehydrogenase: Rxyl_2057.
24. 3-Oxohexanoyl-CoA <=> Butanoyl-CoA + Acetyl-CoA. Acetyl-CoA + Butanoyl-CoA <=> CoA + 3-Oxohexanoyl-CoA (R01177, EC 2.3.1.16, 2.3.1.9). Catalysed by acetyl-CoA C-acetyltransferase: Rxyl_2389, Rxyl_2530; acetyl-CoA acyltransferase: Rxyl_2056, Rxyl_2360, Rxyl_2454.
25. Butanoyl-CoA <=> Crotonoyl-CoA. Butanoyl-CoA + FAD <=> FADH2 + Crotonoyl-CoA (R01175, EC 1.3.8.7). Catalysed by acyl-CoA dehydrogenase: Rxyl_2418, Rxyl_2735.
26. Crotonoyl-CoA <=> (S)-3-Hydroxybutanoyl-CoA. (S)-3-Hydroxybutanoyl-CoA <=> Crotonoyl-CoA + H2O (R03026, EC 4.2.1.150, 4.2.1.17). Catalysed by short-chain-enoyl-CoA hydratase: Rxyl_0372, Rxyl_1841, Rxyl_2368; 3-hydroxyacyl-CoA dehydrogenase / enoyl-CoA hydratase / 3-hydroxybutyryl-CoA epimerase: Rxyl_2453.
27. (S)-3-Hydroxybutanoyl-CoA <=> Acetoacetyl-CoA. (S)-3-Hydroxybutanoyl-CoA + NAD+ <=> Acetoacetyl-CoA + NADH + H+ (R01975, EC 1.1.1.35). Catalysed by 3-hydroxyacyl-CoA dehydrogenase / enoyl-CoA hydratase / 3-hydroxybutyryl-CoA epimerase: Rxyl_2453; 3-hydroxyacyl-CoA dehydrogenase: Rxyl_2057.
28. Acetoacetyl-CoA <=> Acetyl-CoA. 2 Acetyl-CoA <=> CoA + Acetoacetyl-CoA (R00238, EC 2.3.1.16, 2.3.1.9). Catalysed by acetyl-CoA C-acetyltransferase: Rxyl_2389, Rxyl_2530; acetyl-CoA acyltransferase: Rxyl_2056, Rxyl_2360, Rxyl_2454.

Pentose phosphate pathway (Pentose phosphate cycle) (module M00004, complete in this genome)
1. beta-D-Glucose 6-phosphate <=> D-Glucono-1,5-lactone 6-phosphate. beta-D-Glucose 6-phosphate + NADP+ <=> D-Glucono-1,5-lactone 6-phosphate + NADPH + H+ (R02736, EC 1.1.1.363, 1.1.1.49). Catalysed by glucose-6-phosphate 1-dehydrogenase: Rxyl_0051. Alternatively: beta-D-Glucose 6-phosphate + NAD+ <=> D-Glucono-1,5-lactone 6-phosphate + NADH + H+ (R10907, EC 1.1.1.363). Catalysed by glucose-6-phosphate 1-dehydrogenase: Rxyl_0051.
2. D-Glucono-1,5-lactone 6-phosphate <=> 6-Phospho-D-gluconate. D-Glucono-1,5-lactone 6-phosphate + H2O <=> 6-Phospho-D-gluconate (R02035, EC 3.1.1.31). Catalysed by 6-phosphogluconolactonase: Rxyl_0053.
3. 6-Phospho-D-gluconate <=> D-Ribulose 5-phosphate. 6-Phospho-D-gluconate + NADP+ <=> D-Ribulose 5-phosphate + CO2 + NADPH + H+ (R01528, EC 1.1.1.44). Catalysed by 6-phosphogluconate dehydrogenase: Rxyl_0050. Alternatively: 6-Phospho-D-gluconate + NAD+ <=> D-Ribulose 5-phosphate + CO2 + NADH + H+ (R10221, EC 1.1.1.343). Catalysed by 6-phosphogluconate dehydrogenase: Rxyl_0050.
4. D-Ribulose 5-phosphate <=> D-Xylulose 5-phosphate (R01529, EC 5.1.3.1). Catalysed by ribulose-phosphate 3-epimerase: Rxyl_1363.
5. From the product of step 3: D-Ribulose 5-phosphate <=> D-Ribose 5-phosphate. D-Ribose 5-phosphate <=> D-Ribulose 5-phosphate (R01056, EC 5.3.1.6). Catalysed by ribose 5-phosphate isomerase A: Rxyl_0733.
6. D-Ribose 5-phosphate + D-Xylulose 5-phosphate <=> Sedoheptulose 7-phosphate + D-Glyceraldehyde 3-phosphate. Sedoheptulose 7-phosphate + D-Glyceraldehyde 3-phosphate <=> D-Ribose 5-phosphate + D-Xylulose 5-phosphate (R01641, EC 2.2.1.1). Catalysed by transketolase: Rxyl_0049.
7. Sedoheptulose 7-phosphate + D-Glyceraldehyde 3-phosphate <=> D-Erythrose 4-phosphate + D-Fructose 6-phosphate (R08575, EC 2.2.1.2). Catalysed by transaldolase: Rxyl_0048.
8. D-Erythrose 4-phosphate + D-Xylulose 5-phosphate <=> D-Fructose 6-phosphate + D-Glyceraldehyde 3-phosphate. D-Fructose 6-phosphate + D-Glyceraldehyde 3-phosphate <=> D-Erythrose 4-phosphate + D-Xylulose 5-phosphate (R01067, EC 2.2.1.1). Catalysed by transketolase: Rxyl_0049.
9. D-Fructose 6-phosphate <=> alpha-D-Glucose 6-phosphate. alpha-D-Glucose 6-phosphate <=> D-Fructose 6-phosphate (R13199, EC 5.3.1.9). Catalysed by glucose-6-phosphate isomerase: Rxyl_2677.
10. alpha-D-Glucose 6-phosphate <=> beta-D-Glucose 6-phosphate (R02739, EC 5.3.1.9). Catalysed by glucose-6-phosphate isomerase: Rxyl_2677.

De novo purine biosynthesis, PRPP + glutamine => IMP (module M00048, complete in this genome)
1. 5-Phospho-alpha-D-ribose 1-diphosphate + L-Glutamine <=> 5-Phosphoribosylamine. 5-Phosphoribosylamine + Diphosphate + L-Glutamate <=> L-Glutamine + 5-Phospho-alpha-D-ribose 1-diphosphate + H2O (R01072, EC 2.4.2.14). Catalysed by amidophosphoribosyltransferase: Rxyl_0997.
2. 5-Phosphoribosylamine <=> 5'-Phosphoribosylglycinamide. ATP + 5-Phosphoribosylamine + Glycine <=> ADP + Orthophosphate + 5'-Phosphoribosylglycinamide (R04144, EC 6.3.4.13). Catalysed by phosphoribosylamine---glycine ligase: Rxyl_0991.
3. 5'-Phosphoribosylglycinamide <=> 5'-Phosphoribosyl-N-formylglycinamide. 10-Formyltetrahydrofolate + 5'-Phosphoribosylglycinamide <=> Tetrahydrofolate + 5'-Phosphoribosyl-N-formylglycinamide (R04325, EC 2.1.2.2). Catalysed by phosphoribosylglycinamide formyltransferase 1: Rxyl_0999.
4. 5'-Phosphoribosyl-N-formylglycinamide <=> 2-(Formamido)-N1-(5'-phosphoribosyl)acetamidine. ATP + 5'-Phosphoribosyl-N-formylglycinamide + L-Glutamine + H2O <=> ADP + Orthophosphate + 2-(Formamido)-N1-(5'-phosphoribosyl)acetamidine + L-Glutamate (R04463, EC 6.3.5.3). Catalysed by phosphoribosylformylglycinamidine synthase subunit PurS: Rxyl_0994; phosphoribosylformylglycinamidine synthase subunit PurQ / glutaminase: Rxyl_0995; phosphoribosylformylglycinamidine synthase subunit PurL: Rxyl_0996.
5. 2-(Formamido)-N1-(5'-phosphoribosyl)acetamidine <=> Aminoimidazole ribotide. ATP + 2-(Formamido)-N1-(5'-phosphoribosyl)acetamidine <=> ADP + Orthophosphate + Aminoimidazole ribotide (R04208, EC 6.3.3.1). Catalysed by phosphoribosylformylglycinamidine cyclo-ligase: Rxyl_0998.
6. Aminoimidazole ribotide <=> 5-Carboxyamino-1-(5-phospho-D-ribosyl)imidazole. ATP + Aminoimidazole ribotide + HCO3- <=> ADP + Orthophosphate + 5-Carboxyamino-1-(5-phospho-D-ribosyl)imidazole (R07404, EC 6.3.4.18). Catalysed by 5-(carboxyamino)imidazole ribonucleotide synthase: Rxyl_0254.
7. 5-Carboxyamino-1-(5-phospho-D-ribosyl)imidazole <=> 1-(5-Phospho-D-ribosyl)-5-amino-4-imidazolecarboxylate (R07405, EC 5.4.99.18). Catalysed by 5-(carboxyamino)imidazole ribonucleotide mutase: Rxyl_0253.
8. 1-(5-Phospho-D-ribosyl)-5-amino-4-imidazolecarboxylate <=> 1-(5'-Phosphoribosyl)-5-amino-4-(N-succinocarboxamide)-imidazole. ATP + 1-(5-Phospho-D-ribosyl)-5-amino-4-imidazolecarboxylate + L-Aspartate <=> ADP + Orthophosphate + 1-(5'-Phosphoribosyl)-5-amino-4-(N-succinocarboxamide)-imidazole (R04591, EC 6.3.2.6). Catalysed by phosphoribosylaminoimidazole-succinocarboxamide synthase: Rxyl_0993.
9. 1-(5'-Phosphoribosyl)-5-amino-4-(N-succinocarboxamide)-imidazole <=> 1-(5'-Phosphoribosyl)-5-amino-4-imidazolecarboxamide. 1-(5'-Phosphoribosyl)-5-amino-4-(N-succinocarboxamide)-imidazole <=> Fumarate + 1-(5'-Phosphoribosyl)-5-amino-4-imidazolecarboxamide (R04559, EC 4.3.2.2). Catalysed by adenylosuccinate lyase: Rxyl_0992.
10. 1-(5'-Phosphoribosyl)-5-amino-4-imidazolecarboxamide <=> 1-(5'-Phosphoribosyl)-5-formamido-4-imidazolecarboxamide. 10-Formyltetrahydrofolate + 1-(5'-Phosphoribosyl)-5-amino-4-imidazolecarboxamide <=> Tetrahydrofolate + 1-(5'-Phosphoribosyl)-5-formamido-4-imidazolecarboxamide (R04560, EC 2.1.2.3). Catalysed by phosphoribosylaminoimidazolecarboxamide formyltransferase / IMP cyclohydrolase: Rxyl_1000.
11. 1-(5'-Phosphoribosyl)-5-formamido-4-imidazolecarboxamide <=> IMP. IMP + H2O <=> 1-(5'-Phosphoribosyl)-5-formamido-4-imidazolecarboxamide (R01127, EC 3.5.4.10). Catalysed by phosphoribosylaminoimidazolecarboxamide formyltransferase / IMP cyclohydrolase: Rxyl_1000.

Glycolysis (Embden-Meyerhof pathway), glucose => pyruvate (module M00001, complete in this genome)
1. alpha-D-Glucose <=> alpha-D-Glucose 6-phosphate. ATP + alpha-D-Glucose <=> ADP + alpha-D-Glucose 6-phosphate (R01786, EC 2.7.1.2). Catalysed by glucokinase: Rxyl_0889. Alternatively: Polyphosphate + alpha-D-Glucose <=> Polyphosphate + alpha-D-Glucose 6-phosphate (R02189, EC 2.7.1.63). Catalysed by polyphosphate glucokinase: Rxyl_1172.
2. alpha-D-Glucose 6-phosphate <=> D-Fructose 6-phosphate. Reaction R13199 (Rxyl_2677), as in step 9 of module M00004.
3. D-Fructose 6-phosphate <=> D-Fructose 1,6-bisphosphate. ATP + D-Fructose 6-phosphate <=> ADP + D-Fructose 1,6-bisphosphate (R00756, EC 2.7.1.11). Catalysed by ATP-dependent phosphofructokinase / diphosphate-dependent phosphofructokinase: Rxyl_2082, Rxyl_2588.
4. D-Fructose 1,6-bisphosphate <=> Glycerone phosphate + D-Glyceraldehyde 3-phosphate (R01068, EC 4.1.2.13). Catalysed by fructose-bisphosphate aldolase, class I: Rxyl_2541.
5. Glycerone phosphate <=> D-Glyceraldehyde 3-phosphate. D-Glyceraldehyde 3-phosphate <=> Glycerone phosphate (R01015, EC 5.3.1.1). Catalysed by triosephosphate isomerase (TIM): Rxyl_2003.
6. D-Glyceraldehyde 3-phosphate <=> 3-Phospho-D-glyceroyl phosphate. D-Glyceraldehyde 3-phosphate + Orthophosphate + NAD+ <=> 3-Phospho-D-glyceroyl phosphate + NADH + H+ (R01061, EC 1.2.1.12). Catalysed by glyceraldehyde 3-phosphate dehydrogenase (phosphorylating): Rxyl_2005.
7. 3-Phospho-D-glyceroyl phosphate <=> 3-Phospho-D-glycerate. ATP + 3-Phospho-D-glycerate <=> ADP + 3-Phospho-D-glyceroyl phosphate (R01512, EC 2.7.2.3). Catalysed by phosphoglycerate kinase: Rxyl_2004.
8. 3-Phospho-D-glycerate <=> 2-Phospho-D-glycerate. 2-Phospho-D-glycerate <=> 3-Phospho-D-glycerate (R01518, EC 5.4.2.12). Catalysed by 2,3-bisphosphoglycerate-independent phosphoglycerate mutase: Rxyl_2948.
9. 2-Phospho-D-glycerate <=> Phosphoenolpyruvate. 2-Phospho-D-glycerate <=> Phosphoenolpyruvate + H2O (R00658, EC 4.2.1.11). Catalysed by enolase 1/2/3: Rxyl_0912.
10. Phosphoenolpyruvate <=> Pyruvate. ATP + Pyruvate <=> ADP + Phosphoenolpyruvate (R00200, EC 2.7.1.40). Catalysed by pyruvate kinase: Rxyl_0913.

Histidine biosynthesis, PRPP => histidine (module M00026, complete in this genome)
1. 5-Phospho-alpha-D-ribose 1-diphosphate <=> 1-(5-Phospho-D-ribosyl)-ATP. 1-(5-Phospho-D-ribosyl)-ATP + Diphosphate <=> ATP + 5-Phospho-alpha-D-ribose 1-diphosphate (R01071, EC 2.4.2.17). Catalysed by ATP phosphoribosyltransferase: Rxyl_1101; ATP phosphoribosyltransferase regulatory subunit: Rxyl_1100.
2. 1-(5-Phospho-D-ribosyl)-ATP <=> Phosphoribosyl-AMP. 1-(5-Phospho-D-ribosyl)-ATP + H2O <=> Phosphoribosyl-AMP + Diphosphate (R04035, EC 3.6.1.31). Catalysed by phosphoribosyl-AMP cyclohydrolase / phosphoribosyl-ATP pyrophosphohydrolase: Rxyl_2116.
3. Phosphoribosyl-AMP <=> 5-(5-Phospho-D-ribosylaminoformimino)-1-(5-phosphoribosyl)-imidazole-4-carboxamide. Phosphoribosyl-AMP + H2O <=> 5-(5-Phospho-D-ribosylaminoformimino)-1-(5-phosphoribosyl)-imidazole-4-carboxamide (R04037, EC 3.5.4.19). Catalysed by phosphoribosyl-AMP cyclohydrolase / phosphoribosyl-ATP pyrophosphohydrolase: Rxyl_2116.
4. 5-(5-Phospho-D-ribosylaminoformimino)-1-(5-phosphoribosyl)-imidazole-4-carboxamide <=> N-(5'-Phospho-D-1'-ribulosylformimino)-5-amino-1-(5''-phospho-D-ribosyl)-4-imidazolecarboxamide (R04640, EC 5.3.1.16). Catalysed by phosphoribosylformimino-5-aminoimidazole carboxamide ribotide isomerase: Rxyl_1105.
5. N-(5'-Phospho-D-1'-ribulosylformimino)-5-amino-1-(5''-phospho-D-ribosyl)-4-imidazolecarboxamide <=> D-erythro-1-(Imidazol-4-yl)glycerol 3-phosphate. N-(5'-Phospho-D-1'-ribulosylformimino)-5-amino-1-(5''-phospho-D-ribosyl)-4-imidazolecarboxamide + L-Glutamine <=> D-erythro-1-(Imidazol-4-yl)glycerol 3-phosphate + 1-(5'-Phosphoribosyl)-5-amino-4-imidazolecarboxamide + L-Glutamate (R04558, EC 4.3.2.10). Catalysed by imidazole glycerol-phosphate synthase subunit HisF: Rxyl_2117; imidazole glycerol-phosphate synthase subunit HisH: Rxyl_1104.
6. D-erythro-1-(Imidazol-4-yl)glycerol 3-phosphate <=> 3-(Imidazol-4-yl)-2-oxopropyl phosphate. D-erythro-1-(Imidazol-4-yl)glycerol 3-phosphate <=> 3-(Imidazol-4-yl)-2-oxopropyl phosphate + H2O (R03457, EC 4.2.1.19). Catalysed by imidazoleglycerol-phosphate dehydratase: Rxyl_1103.
7. 3-(Imidazol-4-yl)-2-oxopropyl phosphate <=> L-Histidinol phosphate. L-Histidinol phosphate + 2-Oxoglutarate <=> 3-(Imidazol-4-yl)-2-oxopropyl phosphate + L-Glutamate (R03243, EC 2.6.1.9). Catalysed by histidinol-phosphate aminotransferase: Rxyl_0726.
8. L-Histidinol phosphate <=> L-Histidinol. L-Histidinol phosphate + H2O <=> L-Histidinol + Orthophosphate (R03013, EC 3.1.3.15). Catalysed by histidinol-phosphatase (PHP family): Rxyl_2572; histidinol-phosphatase: Rxyl_0695.
9. L-Histidinol <=> L-Histidinal. L-Histidinol + NAD+ <=> L-Histidinal + NADH + H+ (R03012, EC 1.1.1.23). Catalysed by histidinol dehydrogenase: Rxyl_1102.
10. L-Histidinal <=> L-Histidine. L-Histidinal + H2O + NAD+ <=> L-Histidine + NADH + H+ (R01163, EC 1.1.1.23). Catalysed by histidinol dehydrogenase: Rxyl_1102.

Lysine biosynthesis, succinyl-DAP pathway, aspartate => lysine (module M00016, complete in this genome)
1. L-Aspartate <=> 4-Phospho-L-aspartate. ATP + L-Aspartate <=> ADP + 4-Phospho-L-aspartate (R00480, EC 2.7.2.4). Catalysed by aspartate kinase: Rxyl_0098, Rxyl_1090.
2. 4-Phospho-L-aspartate <=> L-Aspartate 4-semialdehyde. L-Aspartate 4-semialdehyde + Orthophosphate + NADP+ <=> 4-Phospho-L-aspartate + NADPH + H+ (R02291, EC 1.2.1.11). Catalysed by aspartate-semialdehyde dehydrogenase: Rxyl_1092.
3. L-Aspartate 4-semialdehyde <=> (2S,4S)-4-Hydroxy-2,3,4,5-tetrahydrodipicolinate. L-Aspartate 4-semialdehyde + Pyruvate <=> (2S,4S)-4-Hydroxy-2,3,4,5-tetrahydrodipicolinate + H2O (R10147, EC 4.3.3.7). Catalysed by 4-hydroxy-tetrahydrodipicolinate synthase: Rxyl_0097, Rxyl_0325.
4. (2S,4S)-4-Hydroxy-2,3,4,5-tetrahydrodipicolinate <=> 2,3,4,5-Tetrahydrodipicolinate. 2,3,4,5-Tetrahydrodipicolinate + NAD+ + H2O <=> (2S,4S)-4-Hydroxy-2,3,4,5-tetrahydrodipicolinate + NADH + H+ (R04198, EC 1.17.1.8). Catalysed by 4-hydroxy-tetrahydrodipicolinate reductase: Rxyl_0096. Alternatively: 2,3,4,5-Tetrahydrodipicolinate + NADP+ + H2O <=> (2S,4S)-4-Hydroxy-2,3,4,5-tetrahydrodipicolinate + NADPH + H+ (R04199, EC 1.17.1.8). Catalysed by 4-hydroxy-tetrahydrodipicolinate reductase: Rxyl_0096.
5. 2,3,4,5-Tetrahydrodipicolinate <=> N-Succinyl-2-L-amino-6-oxoheptanedioate. Succinyl-CoA + 2,3,4,5-Tetrahydrodipicolinate + H2O <=> CoA + N-Succinyl-2-L-amino-6-oxoheptanedioate (R04365, EC 2.3.1.117). Catalysed by 2,3,4,5-tetrahydropyridine-2,6-dicarboxylate N-succinyltransferase: Rxyl_0073.
6. N-Succinyl-2-L-amino-6-oxoheptanedioate <=> N-Succinyl-LL-2,6-diaminoheptanedioate. N-Succinyl-LL-2,6-diaminoheptanedioate + 2-Oxoglutarate <=> N-Succinyl-2-L-amino-6-oxoheptanedioate + L-Glutamate (R04475, EC 2.6.1.17). Catalysed by acetylornithine/N-succinyldiaminopimelate aminotransferase: Rxyl_2888.
7. N-Succinyl-LL-2,6-diaminoheptanedioate <=> LL-2,6-Diaminoheptanedioate. N-Succinyl-LL-2,6-diaminoheptanedioate + H2O <=> Succinate + LL-2,6-Diaminoheptanedioate (R02734, EC 3.5.1.18). Catalysed by succinyl-diaminopimelate desuccinylase: Rxyl_0072, Rxyl_1635, Rxyl_2475.
8. LL-2,6-Diaminoheptanedioate <=> meso-2,6-Diaminoheptanedioate (R02735, EC 5.1.1.7). Catalysed by diaminopimelate epimerase: Rxyl_0095.
9. meso-2,6-Diaminoheptanedioate <=> L-Lysine. meso-2,6-Diaminoheptanedioate <=> L-Lysine + CO2 (R00451, EC 4.1.1.20). Catalysed by diaminopimelate decarboxylase: Rxyl_0075.

Cobalamin biosynthesis, cobyrinate a,c-diamide => cobalamin (module M00122, complete in this genome)
1. Cob(II)yrinate a,c diamide <=> Adenosyl cobyrinate a,c diamide. 2 ATP + 2 Cob(II)yrinate a,c diamide + [Reduced NADPH---hemoprotein reductase] <=> 2 Triphosphate + 2 Adenosyl cobyrinate a,c diamide + [Oxidized NADPH---hemoprotein reductase] (R12184, EC 2.5.1.17). Catalysed by cob(I)alamin adenosyltransferase: Rxyl_0212; cob(I)alamin adenosyltransferase: Rxyl_0637.
2. Adenosyl cobyrinate a,c diamide <=> Adenosyl cobyrinate hexaamide. Adenosyl cobyrinate a,c diamide + 4 L-Glutamine + 4 ATP + 4 H2O <=> Adenosyl cobyrinate hexaamide + 4 L-Glutamate + 4 Orthophosphate + 4 ADP (R05225, EC 6.3.5.10). Catalysed by adenosylcobyric acid synthase: Rxyl_0634.
3. Adenosyl cobyrinate hexaamide <=> Adenosyl cobinamide. ATP + Adenosyl cobyrinate hexaamide + (R)-1-Aminopropan-2-ol <=> ADP + Orthophosphate + Adenosyl cobinamide (R07302, EC 6.3.1.10). Catalysed by adenosylcobinamide-phosphate synthase: Rxyl_0649.
4. Adenosyl cobinamide <=> Adenosyl cobinamide phosphate. Adenosyl cobinamide + ATP <=> Adenosyl cobinamide phosphate + ADP (R05221, EC 2.7.1.156). Catalysed by adenosylcobinamide kinase / adenosylcobinamide-phosphate guanylyltransferase: Rxyl_0652. Alternatively: Adenosyl cobinamide + GTP <=> Adenosyl cobinamide phosphate + GDP (R06558, EC 2.7.1.156). Catalysed by adenosylcobinamide kinase / adenosylcobinamide-phosphate guanylyltransferase: Rxyl_0652.
  Alternative to steps 3-4: Adenosyl cobyrinate hexaamide <=> Adenosyl cobinamide phosphate. Adenosyl cobyrinate hexaamide + D-1-Aminopropan-2-ol O-phosphate + ATP <=> Adenosyl cobinamide phosphate + ADP + Orthophosphate (R06529, EC 6.3.1.10). Catalysed by adenosylcobinamide-phosphate synthase: Rxyl_0649.
5. Adenosyl cobinamide phosphate <=> Adenosine-GDP-cobinamide. Adenosyl cobinamide phosphate + GTP <=> Adenosine-GDP-cobinamide + Diphosphate (R05222, EC 2.7.7.62). Catalysed by adenosylcobinamide kinase / adenosylcobinamide-phosphate guanylyltransferase: Rxyl_0652.
6. New starting compound: Dimethylbenzimidazole <=> N1-(5-Phospho-alpha-D-ribosyl)-5,6-dimethylbenzimidazole. Nicotinate D-ribonucleotide + Dimethylbenzimidazole <=> Nicotinate + N1-(5-Phospho-alpha-D-ribosyl)-5,6-dimethylbenzimidazole + H+ (R04148, EC 2.4.2.21). Catalysed by nicotinate-nucleotide--dimethylbenzimidazole phosphoribosyltransferase: Rxyl_0647.
7. N1-(5-Phospho-alpha-D-ribosyl)-5,6-dimethylbenzimidazole <=> alpha-Ribazole. N1-(5-Phospho-alpha-D-ribosyl)-5,6-dimethylbenzimidazole + H2O <=> alpha-Ribazole + Orthophosphate (R04594, EC 3.1.3.73). Catalysed by alpha-ribazole phosphatase: Rxyl_0651.
8. Adenosine-GDP-cobinamide + alpha-Ribazole <=> Cobamide coenzyme. Cobamide coenzyme + GMP <=> Adenosine-GDP-cobinamide + alpha-Ribazole (R05223, EC 2.7.8.26). Catalysed by adenosylcobinamide-GDP ribazoletransferase: Rxyl_0648.

Gluconeogenesis, oxaloacetate => fructose-6P (module M00003, complete in this genome)
1. Oxaloacetate <=> Phosphoenolpyruvate. ATP + Oxaloacetate <=> ADP + Phosphoenolpyruvate + CO2 (R00341, EC 4.1.1.49). Catalysed by phosphoenolpyruvate carboxykinase (ATP): Rxyl_0680.
2. Phosphoenolpyruvate <=> 2-Phospho-D-glycerate. Reaction R00658 (Rxyl_0912), as in step 9 of module M00001.
3. 2-Phospho-D-glycerate <=> 3-Phospho-D-glycerate. Reaction R01518 (Rxyl_2948), as in step 8 of module M00001.
4. 3-Phospho-D-glycerate <=> 3-Phospho-D-glyceroyl phosphate. Reaction R01512 (Rxyl_2004), as in step 7 of module M00001.
5. 3-Phospho-D-glyceroyl phosphate <=> D-Glyceraldehyde 3-phosphate. Reaction R01061 (Rxyl_2005), as in step 6 of module M00001.
6. D-Glyceraldehyde 3-phosphate <=> Glycerone phosphate. Reaction R01015 (Rxyl_2003), as in step 5 of module M00001.
7. Glycerone phosphate + D-Glyceraldehyde 3-phosphate <=> D-Fructose 1,6-bisphosphate. Reaction R01068 (Rxyl_2541), as in step 4 of module M00001.
8. D-Fructose 1,6-bisphosphate <=> D-Fructose 6-phosphate. D-Fructose 1,6-bisphosphate + H2O <=> D-Fructose 6-phosphate + Orthophosphate (R00762, EC 3.1.3.11). Catalysed by fructose-1,6-bisphosphatase II: Rxyl_1656.

Shikimate pathway, phosphoenolpyruvate + erythrose-4P => chorismate (module M00022, complete in this genome)
1. Phosphoenolpyruvate + D-Erythrose 4-phosphate <=> 2-Dehydro-3-deoxy-D-arabino-heptonate 7-phosphate. Phosphoenolpyruvate + D-Erythrose 4-phosphate + H2O <=> 2-Dehydro-3-deoxy-D-arabino-heptonate 7-phosphate + Orthophosphate (R01826, EC 2.5.1.54). Catalysed by 3-deoxy-7-phosphoheptulonate synthase: Rxyl_0960; 3-deoxy-7-phosphoheptulonate synthase: Rxyl_0728.
2. 2-Dehydro-3-deoxy-D-arabino-heptonate 7-phosphate <=> 3-Dehydroquinate. 2-Dehydro-3-deoxy-D-arabino-heptonate 7-phosphate <=> 3-Dehydroquinate + Orthophosphate (R03083, EC 4.2.3.4). Catalysed by 3-dehydroquinate synthase: Rxyl_1459.
3. 3-Dehydroquinate <=> 3-Dehydroshikimate. 3-Dehydroquinate <=> 3-Dehydroshikimate + H2O (R03084, EC 4.2.1.10). Catalysed by 3-dehydroquinate dehydratase II: Rxyl_1588.
4. 3-Dehydroshikimate <=> Shikimate. Shikimate + NADP+ <=> 3-Dehydroshikimate + NADPH + H+ (R02413, EC 1.1.1.25). Catalysed by shikimate dehydrogenase: Rxyl_1362.
5. Shikimate <=> Shikimate 3-phosphate. ATP + Shikimate <=> ADP + Shikimate 3-phosphate (R02412, EC 2.7.1.71). Catalysed by shikimate kinase: Rxyl_1460.
6. Shikimate 3-phosphate <=> 5-O-(1-Carboxyvinyl)-3-phosphoshikimate. Phosphoenolpyruvate + Shikimate 3-phosphate <=> Orthophosphate + 5-O-(1-Carboxyvinyl)-3-phosphoshikimate (R03460, EC 2.5.1.19). Catalysed by 3-phosphoshikimate 1-carboxyvinyltransferase: Rxyl_1441.
7. 5-O-(1-Carboxyvinyl)-3-phosphoshikimate <=> Chorismate. 5-O-(1-Carboxyvinyl)-3-phosphoshikimate <=> Chorismate + Orthophosphate (R01714, EC 4.2.3.5). Catalysed by chorismate synthase: Rxyl_1461.

UDP-MurNAc biosynthesis, Fru-6P => UDP-MurNAc (module M00995, complete in this genome)
1. D-Fructose 6-phosphate <=> D-Glucosamine 6-phosphate. L-Glutamine + D-Fructose 6-phosphate <=> L-Glutamate + D-Glucosamine 6-phosphate (R00768, EC 2.6.1.16). Catalysed by glutamine---fructose-6-phosphate transaminase (isomerizing): Rxyl_0137, Rxyl_0799.
2. D-Glucosamine 6-phosphate <=> alpha-D-Glucosamine 1-phosphate. alpha-D-Glucosamine 1-phosphate <=> D-Glucosamine 6-phosphate (R02060, EC 5.4.2.10). Catalysed by phosphoglucosamine mutase: Rxyl_2119.
3. alpha-D-Glucosamine 1-phosphate <=> N-Acetyl-alpha-D-glucosamine 1-phosphate. Acetyl-CoA + alpha-D-Glucosamine 1-phosphate <=> CoA + N-Acetyl-alpha-D-glucosamine 1-phosphate (R05332, EC 2.3.1.157). Catalysed by bifunctional UDP-N-acetylglucosamine pyrophosphorylase / glucosamine-1-phosphate N-acetyltransferase: Rxyl_0894.
4. N-Acetyl-alpha-D-glucosamine 1-phosphate <=> UDP-N-acetyl-alpha-D-glucosamine. UTP + N-Acetyl-alpha-D-glucosamine 1-phosphate <=> Diphosphate + UDP-N-acetyl-alpha-D-glucosamine (R00416, EC 2.7.7.23). Catalysed by bifunctional UDP-N-acetylglucosamine pyrophosphorylase / glucosamine-1-phosphate N-acetyltransferase: Rxyl_0894.
5. UDP-N-acetyl-alpha-D-glucosamine <=> UDP-N-acetyl-3-(1-carboxyvinyl)-D-glucosamine. Phosphoenolpyruvate + UDP-N-acetyl-alpha-D-glucosamine <=> UDP-N-acetyl-3-(1-carboxyvinyl)-D-glucosamine + Orthophosphate (R00660, EC 2.5.1.7). Catalysed by UDP-N-acetylglucosamine 1-carboxyvinyltransferase: Rxyl_1636.
6. UDP-N-acetyl-3-(1-carboxyvinyl)-D-glucosamine <=> UDP-N-acetylmuramate. UDP-N-acetylmuramate + NAD+ <=> UDP-N-acetyl-3-(1-carboxyvinyl)-D-glucosamine + NADH + H+ (R03191, EC 1.3.1.98). Catalysed by UDP-N-acetylmuramate dehydrogenase: Rxyl_2807. Alternatively: UDP-N-acetylmuramate + NADP+ <=> UDP-N-acetyl-3-(1-carboxyvinyl)-D-glucosamine + NADPH + H+ (R03192, EC 1.3.1.98). Catalysed by UDP-N-acetylmuramate dehydrogenase: Rxyl_2807.

Tryptophan biosynthesis, chorismate => tryptophan (module M00023, complete in this genome)
1. Chorismate <=> Anthranilate. Chorismate + Ammonia <=> Anthranilate + Pyruvate + H2O (R00985, EC 4.1.3.27). Catalysed by anthranilate synthase component I: Rxyl_2115; anthranilate synthase component II: Rxyl_2096. Alternatively: Chorismate + L-Glutamine <=> Anthranilate + Pyruvate + L-Glutamate (R00986, EC 4.1.3.27). Catalysed by anthranilate synthase component I: Rxyl_2115; anthranilate synthase component II: Rxyl_2096.
2. Anthranilate <=> N-(5-Phospho-D-ribosyl)anthranilate. N-(5-Phospho-D-ribosyl)anthranilate + Diphosphate <=> Anthranilate + 5-Phospho-alpha-D-ribose 1-diphosphate (R01073, EC 2.4.2.18). Catalysed by anthranilate phosphoribosyltransferase: Rxyl_2095.
3. N-(5-Phospho-D-ribosyl)anthranilate <=> 1-(2-Carboxyphenylamino)-1-deoxy-D-ribulose 5-phosphate (R03509, EC 5.3.1.24). Catalysed by phosphoribosylanthranilate isomerase: Rxyl_2091.
4. 1-(2-Carboxyphenylamino)-1-deoxy-D-ribulose 5-phosphate <=> Indoleglycerol phosphate. 1-(2-Carboxyphenylamino)-1-deoxy-D-ribulose 5-phosphate <=> Indoleglycerol phosphate + CO2 + H2O (R03508, EC 4.1.1.48). Catalysed by indole-3-glycerol phosphate synthase: Rxyl_2094.
